Citric Acid Cycle in Pseudomonas putida KT2440
Subsystem of m9-EX_glc_e:7.44Context_Model (extrevaro/e-merlin), a genome-scale metabolic model of Pseudomonas putida KT2440. It holds 9 reactions and 17 genes.
The model file names no subsystems; reactions are grouped by the subsystem or pathway that their identifiers have in BiGG, VMH, KEGG or MetaCyc, so a group may be only a fragment of its pathway.

1. Fumarase (FUM), EC 4.2.1.2
   Fumarate + H2O <-> L-Malate  (cytosol)
   Genes: PP_0897 or PP_0944 or PP_1755

2. Malate dehydrogenase (MDH), EC 1.1.1.299, 1.1.1.37
   L-Malate + NAD+ <-> H+ + Oxaloacetate + NADH  (cytosol)
   Genes: PP_0654

3. Citrate synthase (CS), EC 2.3.3.1, 2.3.3.16, 2.3.3.3
   Acetyl-CoA + H2O + Oxaloacetate -> Citrate + CoA + H+  (cytosol)
   Genes: PP_4194

4. Aconitase (half-reaction A, Citrate hydro-lyase) (ACONTa), EC 4.2.1.3
   Citrate <-> Cis-Aconitate + H2O  (cytosol)
   Genes: PP_2112 or PP_2339

5. Aconitase (half-reaction B, Isocitrate hydro-lyase) (ACONTb), EC 4.2.1.3
   Cis-Aconitate + H2O <-> Isocitrate  (cytosol)
   Genes: PP_2112 or PP_2339

6. Isocitrate dehydrogenase (NADP) (ICDHyr), EC 1.1.1.42
   Isocitrate + NADP+ <-> 2-Oxoglutarate + CO2 + NADPH  (cytosol)
   Genes: PP_4011 or PP_4012

7. 2-Oxogluterate dehydrogenase (AKGDH), EC 1.2.1.52, 1.2.4.2, 1.8.1.4
   2-Oxoglutarate + CoA + NAD+ -> CO2 + NADH + Succinyl-CoA  (cytosol)
   Genes: PP_4187 and PP_4188 and PP_4189

8. Succinyl-CoA synthetase (ADP-forming) (SUCOAS), EC 6.2.1.5
   ATP C10H12N5O13P3 + CoA + Succinate <-> ADP C10H12N5O10P2 + Phosphate + Succinyl-CoA  (cytosol)
   Genes: PP_4185 and PP_4186

9. Malate dehydrogenase (ubiquinone 8 as acceptor) (MDH2)
   L-Malate + Ubiquinone-8 -> Oxaloacetate + Ubiquinol-8  (cytosol)
   Genes: PP_0751 or PP_1251 or PP_2925